# Cardiolipin Biosynthesis CL(i-13:0/i-19:0/a-13:0/a-21:0) (SMP0059200, PW060139)

Organism: Homo sapiens
Category: Disease

## Description
Cardiolipin (CL) is an important component of the inner mitochondrial membrane where it constitutes about 20% of the total lipid composition. It is essential for the optimal function of numerous enzymes that are involved in mitochondrial energy metabolism. (Wikipedia) Cardiolipin biosynthesis occurs mainly in the mitochondria, but there also exists an alternative synthesis route for CDP-diacylglycerol that takes place in the endoplasmic reticulum. This second route may supplement this pathway. All membrane-localized enzymes are coloured dark green in the image. First, dihydroxyacetone phosphate (or glycerone phosphate) from glycolysis is used by the cytosolic enzyme glycerol-3-phosphate dehydrogenase [NAD(+)] to synthesize sn-glycerol 3-phosphate. Second, the mitochondrial outer membrane enzyme glycerol-3-phosphate acyltransferase esterifies an acyl-group to the sn-1 position of sn-glycerol 3-phosphate to form 1-acyl-sn-glycerol 3-phosphate (lysophosphatidic acid or LPA). Third, the enzyme 1-acyl-sn-glycerol-3-phosphate acyltransferase converts LPA into phosphatidic acid (PA or 1,2-diacyl-sn-glycerol 3-phosphate) by esterifying an acyl-group to the sn-2 position of the glycerol backbone. PA is then transferred to the inner mitochondrial membrane to continue cardiolipin synthesis. Fourth, magnesium-dependent phosphatidate cytidylyltransferase catalyzes the conversion of PA into CDP-diacylglycerol. Fifth, CDP-diacylglycerol--glycerol-3-phosphate 3-phosphatidyltransferase synthesizes phosphatidylglycerophosphate (PGP). Sixth, phosphatidylglycerophosphatase and protein-tyrosine phosphatase dephosphorylates PGP to form phosphatidylglycerol (PG). Last, cardiolipin synthase catalyzes the synthesis of cardiolipin by transferring a phosphatidyl group from a second CDP-diacylglycerol to PG. It requires a divalent metal cation cofactor. Newly synthesized cardiolipins undergo remodeling, a process carried out by the enzyme tafazzin. A mutated tafazzin gene disrupts this post-synthetic remodeling and causes Barth syndrome (BTHS), an X-linked human disease (PMID: 16973164). BTHS patients seem to lack acyl specificity and consequently, many potential cardiolipin species can exist (PMID: 16226238).

## Reactions
1. NADH + Dihydroxyacetone phosphate + Hydrogen Ion => NAD + Glycerol 3-phosphate; enzyme: Glycerol-3-phosphate dehydrogenase [NAD(+)], cytoplasmic (GPD1)
2. Isotridecanoyl-CoA + Glycerol 3-phosphate => Coenzyme A + LPA(i-13:0/0:0); enzyme: Glycerol-3-phosphate acyltransferase 1, mitochondrial (GPAM)
3. LPA(i-13:0/0:0) + Isononadecanoyl-CoA => Coenzyme A + PA(i-13:0/i-19:0); enzyme: 1-acyl-sn-glycerol-3-phosphate acyltransferase epsilon (AGPAT5)
4. Cytidine triphosphate + PA(i-13:0/i-19:0) => CDP-DG(i-13:0/i-19:0) + Pyrophosphate; enzyme: Phosphatidate cytidylyltransferase 2 (CDS2); EC 2.7.7.41
5. CDP-DG(i-13:0/i-19:0) + Glycerol 3-phosphate => PGP(i-13:0/i-19:0) + Cytidine monophosphate; enzyme: CDP-diacylglycerol--glycerol-3-phosphate 3-phosphatidyltransferase, mitochondrial (PGS1); EC 2.7.8.5
6. PGP(i-13:0/i-19:0) + Water => PG(i-13:0/i-19:0) + Phosphate; enzyme: Phosphatidylglycerophosphatase and protein-tyrosine phosphatase 1 (PTPMT1)
7. PG(i-13:0/i-19:0) + CDP-DG(a-13:0/a-21:0) => Cytidine monophosphate + CL(i-13:0/i-19:0/a-13:0/a-21:0); enzyme: Cardiolipin synthase (CRLS1)

## Linked pathways
Glycolysis via Dihydroxyacetone phosphate

## Proteins
Phosphatidate cytidylyltransferase 2 (CDS2, O95674); Cardiolipin synthase (CRLS1, Q9UJA2); CDP-diacylglycerol--glycerol-3-phosphate 3-phosphatidyltransferase, mitochondrial (PGS1, Q32NB8); Glycerol-3-phosphate acyltransferase 1, mitochondrial (GPAM, Q9HCL2); Glycerol-3-phosphate dehydrogenase [NAD(+)], cytoplasmic (GPD1, P21695); Phosphatidylglycerophosphatase and protein-tyrosine phosphatase 1 (PTPMT1, Q8WUK0); 1-acyl-sn-glycerol-3-phosphate acyltransferase epsilon (AGPAT5, Q9NUQ2)

## Metabolites
CDP-DG(a-13:0/a-21:0); CDP-DG(i-13:0/i-19:0); CL(i-13:0/i-19:0/a-13:0/a-21:0); Coenzyme A; Cytidine monophosphate; Cytidine triphosphate; Dihydroxyacetone phosphate; Glycerol 3-phosphate; Hydrogen Ion; Isononadecanoyl-CoA; Isotridecanoyl-CoA; LPA(i-13:0/0:0); NAD; NADH; PA(i-13:0/i-19:0); PG(i-13:0/i-19:0); PGP(i-13:0/i-19:0); Phosphate; Pyrophosphate; Water

## References
PMID 16678169, PMID 21173190, PMID 22409430, PMID 18238778, PMID 16460752, PMID 24549054, PMID 7772607, PMID 14702039, PMID 17974005